flavin biosynthesis II (archaea) in an organism or community that the file does not name
Subsystem of ec042 (PaulineGHG/aucomana), a genome-scale metabolic model of an organism or community that the file does not name. It holds 5 reactions and 5 genes.

- D-ribulose 5-phosphate → H+ + formate + 1-deoxy-L-glycero-tetrulose 4-phosphate in the cytosol. 3,4-dihydroxy-2-butanone 4-phosphate synthase, encoded by EC042_3339.
- 5-amino-6-(D-ribitylamino)uracil + 1-deoxy-L-glycero-tetrulose 4-phosphate → H+ + 6,7-dimethyl-8-(1-D-ribityl)lumazine + phosphate + 2 H2O in the cytosol. 6,7-Dimethyl-8-(1-D-ribityl)lumazine:6,7-dimethyl-8-(1-D-ribityl), encoded by EC042_0450.
- H+ + 2 6,7-dimethyl-8-(1-D-ribityl)lumazine → 5-amino-6-(D-ribitylamino)uracil + riboflavin in the cytosol. riboflavin synthase alpha chain, encoded by (EC042_1831) or (EC042_0450).
- FMN + H+ + ATP ⇌ FAD + diphosphate in the cytosol. riboflavin biosynthesis protein [includes: riboflavin kinase; FMN adenylyltransferase], encoded by EC042_0027.
- H+ + 2,5-diamino-6-(5-phospho-D-ribitylamino)pyrimidin-4(3H)-one + H2O → 5-amino-6-(5-phospho-D-ribitylamino)uracil + ammonium in the cytosol. 2,5-diamino-6-(5-phosphoribitylamino)pyrimidin-4(3H)-one deaminase, encoded by EC042_0449.

Genes: EC042_3339, EC042_0027, EC042_0450, EC042_1831, EC042_0449